AGORA2 Salmonella enterica subsp enterica serovar Bareilly str 07 0873: Squalene and cholesterol synthesis
Organism: Salmonella enterica subsp enterica serovar Bareilly str 07 0873
4 reactions and 7 genes.

1. Diphosphomevalonate Decarboxylase, Cytosol
   (R)-5-Diphosphomevalonate + ATP → ADP + CO2 + Isopentenyl diphosphate + phosphate  (cytosol)
   Genes: WP_000137619.1

2. Isopentenyl-Diphosphate D-Isomerase, EC 5.3.3.2
   Isopentenyl diphosphate ⇌ Dimethylallyl diphosphate  (cytosol)
   Genes: L091_RS0123445 or WP_000133994.1

3. (2E,6E)-farnesyl-diphosphate diphosphate-lyase(alpha-farnesene-forming)
   Farnesyl diphosphate ⇌ alpha-Farnesene + Diphosphate  (cytosol)
   Genes: WP_000918456.1 or L091_RS0105925

4. Mevalonate Kinase (ATP) Cytosol
   ATP + (R)-mevalonate → (R)-5-phosphonatomevalonate(3-) + ADP + H+  (cytosol)
   Genes: L091_RS0118260 or WP_001219273.1